Phosphatidylethanolamine Biosynthesis PE(16:0/14:1(9Z)) (SMP0150539, PW152208)

Organism: Bos taurus
Category: Metabolite Pathway / Metabolic
Propagated by homology from SMP0015144

Summary:
Phosphatidylethanolamines (PE) are a class of phospholipids that incorporate a phosphoric acid headgroup into a diacylglycerol backbone. They are the second most abundant phospholipid in eukaryotic cell membranes, and contrary to phosphatidylcholine, it is concentrated with phosphatidylserine in the cell membrane's inner leaflet. In Homo sapiens, there exist two phosphatidylethanolamine biosynthesis pathways. In the visualization, all enzymes that are dark green in colour are membrane-localized. The first pathway synthesizes phosphatidylethanolamine from ethanolamine via the Kennedy pathway. First, the cytosol-localized enzyme choline/ethanolamine kinase catalyzes the conversion of choline into phosphocholine. Second, choline-phosphate cytidylyltransferase, localized to the endoplasmic reticulum membrane, catalyzes the conversion of phosphocholine to CDP-choline. Last, choline/ethanolaminephosphotransferase catalyzes phosphatidylcholine biosynthesis from CDP-choline. It requires either magnesium or manganese ions as cofactors. Phosphatidylethanolamine is also synthesized from phosphatidylserine at the mitochondrial inner membrane by phosphatidylserine decarboxylase. Phosphatidylserine, itself, is synthesized using a base-exchange reaction with phosphatidylcholine. This reaction is catalyzed by phosphatidylserine synthase which is located in the endoplasmic reticulum membrane.

Reactions among these elements:
1. Ethanolamine + Adenosine triphosphate => O-Phosphoethanolamine + Adenosine diphosphate + Hydrogen Ion; enzyme: Choline/ethanolamine kinase
2. Cytidine triphosphate + O-Phosphoethanolamine => Pyrophosphate + CDP-ethanolamine; enzyme: Ethanolamine-phosphate cytidylyltransferase (PCYT2)
3. CDP-ethanolamine + DG(16:0/14:1(9Z)/0:0) => Cytidine monophosphate + PE(16:0/14:1(9Z)); enzyme: Choline/ethanolaminephosphotransferase
4. PC(16:0/14:1(9Z)) + L-Serine => Choline + PS(16:0/14:1(9Z)); enzyme: Phosphatidylserine synthase
5. PS(16:0/14:1(9Z)) => PE(16:0/14:1(9Z)) + Carbon dioxide; enzyme: Phosphatidylserine decarboxylase

Proteins:
Ethanolamine-phosphate cytidylyltransferase (PCYT2, Q5EA75)

Metabolites:
Adenosine diphosphate; Adenosine triphosphate; Carbon dioxide; CDP-ethanolamine; Choline; Cytidine monophosphate; Cytidine triphosphate; DG(16:0/14:1(9Z)/0:0); Ethanolamine; Hydrogen Ion; L-Serine; O-Phosphoethanolamine; PC(16:0/14:1(9Z)); PE(16:0/14:1(9Z)); Phosphatidylcholine; PS(16:0/14:1(9Z)); Pyrophosphate

References:
PMID 19393038, PMID 16305752, PMID 6859873